Cardiolipin Biosynthesis CL(10:0/i-18:0/i-22:0/24:0) (SMP0182190)

Organism: Homo sapiens
Category: Metabolite Pathway / Metabolic

Description
Cardiolipin (CL) is an important component of the inner mitochondrial membrane where it constitutes about 20% of the total lipid composition. It is essential for the optimal function of numerous enzymes that are involved in mitochondrial energy metabolism (Wikipedia). Cardiolipin biosynthesis occurs mainly in the mitochondria, but there also exists an alternative synthesis route for CDP-diacylglycerol that takes place in the endoplasmic reticulum. This second route may supplement this pathway. All membrane-localized enzymes are coloured dark green in the image. First, dihydroxyacetone phosphate (or glycerone phosphate) from glycolysis is used by the cytosolic enzyme glycerol-3-phosphate dehydrogenase [NAD(+)] to synthesize sn-glycerol 3-phosphate. Second, the mitochondrial outer membrane enzyme glycerol-3-phosphate acyltransferase esterifies an acyl-group to the sn-1 position of sn-glycerol 3-phosphate to form 1-acyl-sn-glycerol 3-phosphate (lysophosphatidic acid or LPA). Third, the enzyme 1-acyl-sn-glycerol-3-phosphate acyltransferase converts LPA into phosphatidic acid (PA or 1,2-diacyl-sn-glycerol 3-phosphate) by esterifying an acyl-group to the sn-2 position of the glycerol backbone. PA is then transferred to the inner mitochondrial membrane to continue cardiolipin synthesis. Fourth, magnesium-dependent phosphatidate cytidylyltransferase catalyzes the conversion of PA into CDP-diacylglycerol. Fifth, CDP-diacylglycerol--glycerol-3-phosphate 3-phosphatidyltransferase synthesizes phosphatidylglycerophosphate (PGP). Sixth, phosphatidylglycerophosphatase and protein-tyrosine phosphatase dephosphorylates PGP to form phosphatidylglycerol (PG). Last, cardiolipin synthase catalyzes the synthesis of cardiolipin by transferring a phosphatidyl group from a second CDP-diacylglycerol to PG. It requires a divalent metal cation cofactor.

References
PMID 16678169, PMID 21173190, PMID 22409430, PMID 18238778, PMID 16460752, PMID 24549054, PMID 7772607, PMID 14702039, PMID 17974005